Glycine and Serine Metabolism in Bacillus subtilis subsp. subtilis str. 168
Subsystem of Mergem of iYO844 translated to bigg (mergem v1.1.0) (felipeg210303/B.-subtilis-FBA), a genome-scale metabolic model of Bacillus subtilis subsp. subtilis str. 168. It holds 7 reactions and 8 genes.
The model file names no subsystems; reactions are grouped by the subsystem or pathway that their identifiers have in BiGG, VMH, KEGG or MetaCyc, so a group may be only a fragment of its pathway.

- H2O + O2 + Sarcosine -> Formaldehyde + Glycine + Hydrogen peroxide in the cytosol. Sarcosine oxidase (EC 1.5.3.1), encoded by thiO [BSU11670]. Rhea 13315, 13314; KEGG R00610; MetaNetX MNXR104272.
- Acetyl-CoA + Glycine <-> L-2-Amino-3-oxobutanoate + CoA in the cytosol. Glycine C-acetyltransferase (EC 2.3.1.29, 2.3.1.37), encoded by kbl [BSU17000]. Rhea 20736, 20737; KEGG R00371; MetaNetX MNXR100313.
- L-Serine + 5,6,7,8-Tetrahydrofolate <-> Glycine + H2O + 5,10-Methylenetetrahydrofolate in the cytosol. Glycine hydroxymethyltransferase, reversible (EC 2.1.2.1), encoded by glyA [BSU36900]. Rhea 15481, 15483; KEGG R00945; MetaNetX MNXR100142.
- D-Serine -> Ammonium + Pyruvate in the cytosol. D-serine deaminase (EC 4.3.1.18), encoded by dsdA [BSU23770]. Rhea 13980, 13979; KEGG R00221; MetaNetX MNXR104338.
- NAD+ + L-Threonine -> L-2-Amino-3-oxobutanoate + H+ + NADH in the cytosol. L-threonine dehydrogenase (EC 1.1.1.103), encoded by tdh [BSU16990]. Rhea 13161, 13164; KEGG R01465; MetaNetX MNXR103402.
- H2O + O-Phospho-L-serine -> Phosphate + L-Serine in the cytosol. Phosphoserine phosphatase (L-serine) (EC 3.1.3.3), encoded by rsbX [BSU04740]. Rhea 21208, 21211; KEGG R00582; MetaNetX MNXR103260.
- L-Serine -> Ammonium + Pyruvate in the cytosol. L-serine deaminase (EC 4.3.1.15, 4.3.1.19, 4.3.1.17), encoded by sdaAB [BSU15850] and sdaAA [BSU15860]. Rhea 19170, 19169; KEGG R00220, R00223; MetaNetX MNXR104339.

Genes: kbl, glyA, thiO, dsdA, sdaAB, sdaAA, tdh, rsbX